One subsystem of Gut microbiome atlas model msp_0273, a genome-scale metabolic model of [Clostridium] sp. CAG:510 (metagenomic species pangenome msp_0273): 18 reactions.
The model file names no subsystems; reactions are grouped by the subsystem or pathway that their identifiers have in BiGG, VMH, KEGG or MetaCyc, so a group may be only a fragment of its pathway.

1. L-Tyrosine:tRNA(Tyr) ligase (AMP-forming), EC 6.1.1.1
   ATP + H+ + L-Tyrosine + tRNA(Tyr) → PPi + AMP + L-Tyrosyl-tRNA(Tyr)  (cytosol)

2. L-Alanine:tRNA(Ala) ligase (AMP-forming), EC 6.1.1.7
   ATP + L-Alanine + H+ + tRNA(Ala) → PPi + AMP + L-Alanyl-tRNA  (cytosol)

3. L-Arginine:tRNA(Arg) ligase (AMP-forming), EC 6.1.1.19
   ATP + L-Arginine + H+ + tRNA(Arg) → PPi + AMP + L-Arginyl-tRNA  (cytosol)

4. L-Asparagine:tRNA(Asn) ligase (AMP-forming), EC 6.1.1.22
   ATP + H+ + L-Asparagine + tRNA(Asn) → PPi + AMP + Asn-tRNA(Asn)  (cytosol)

5. L-Cysteine:tRNA(Cys) ligase (AMP-forming), EC 6.1.1.16
   ATP + H+ + L-Cysteine + tRNA(Cys) → PPi + AMP + L-Cysteinyl-tRNA(Cys)  (cytosol)

6. L-Glutamine:tRNA(Gln) ligase (AMP-forming), EC 6.1.1.18
   ATP + L-Glutamine + H+ + tRNA(Gln) → PPi + AMP + Gln-tRNA(Gln)  (cytosol)

7. Glycine:tRNA(Gly) ligase (AMP-forming), EC 6.1.1.14
   ATP + Glycine + H+ + tRNA(Gly) → PPi + AMP + Glycyl-tRNA(Gly)  (cytosol)

8. L-Histidine:tRNA(His) ligase (AMP-forming), EC 6.1.1.21
   ATP + H+ + L-Histidine + tRNA(His) → PPi + AMP + L-Histidyl-tRNA(His)  (cytosol)

9. L-Isoleucine:tRNA(Ile) ligase (AMP-forming), EC 6.1.1.5
   ATP + H+ + L-Isoleucine + tRNA(Ile) → PPi + AMP + L-Isoleucyl-tRNA(Ile)  (cytosol)

10. L-Leucine:tRNA(Leu) ligase (AMP-forming), EC 6.1.1.4
   ATP + H+ + L-Leucine + tRNA(Leu) → PPi + AMP + L-Leucyl-tRNA  (cytosol)

11. L-Methionine:tRNAMet ligase (AMP-forming), EC 6.1.1.10
   ATP + L-Methionine + H+ + tRNA(Met) → PPi + AMP + L-Methionyl-tRNA  (cytosol)

12. L-Phenylalanine:tRNA(Ala) ligase (AMP-forming), EC 6.1.1.20
   ATP + L-Phenylalanine + H+ + tRNA(Phe) → PPi + AMP + L-Phenylalanyl-tRNA(Phe)  (cytosol)

13. L-Proline:tRNA(Pro) ligase (AMP-forming), EC 6.1.1.15
   ATP + H+ + L-Proline + tRNA(Pro) → PPi + AMP + L-Prolyl-tRNA(Pro)  (cytosol)

14. L-Serine:tRNA(Ser) ligase (AMP-forming), EC 6.1.1.11
   ATP + L-Serine + tRNA(Ser) → PPi + AMP + L-Seryl-tRNA(Ser)  (cytosol)

15. L-Threonine:tRNA(Thr) ligase (AMP-forming), EC 6.1.1.3
   ATP + L-Threonine + tRNA(Thr) → PPi + AMP + L-Threonyl-tRNA(Thr)  (cytosol)

16. L-Tryptophan -tRNA(Trp) ligase (AMP-forming), EC 6.1.1.2
   ATP + L-Tryptophan + H+ + tRNA(Trp) → PPi + AMP + L-Tryptophanyl-tRNA(Trp)  (cytosol)

17. L-Valine:tRNAVal ligase (AMP-forming), EC 6.1.1.9
   ATP + H+ + L-Valine + tRNA(Val) → PPi + AMP + L-Valyl-tRNA(Val)  (cytosol)

18. L-Aspartate:tRNA(Asp) ligase (AMP-forming), EC 6.1.1.12, 6.1.1.23
   ATP + L-Aspartate + H+ + tRNA(Asp) → PPi + AMP + L-Aspartyl-tRNA(Asp)  (cytosol)

Subsystem: Aminoacyl-tRNA biosynthesis